One subsystem of Path2Models BMID000000141049, a genome-scale metabolic model of Shewanella pealeana (strain ATCC 700345 / ANG-SQ1): 2 reactions and 5 genes.
The model assigns no subsystems; reactions are grouped by the KEGG pathway of their KEGG reaction, so a group may be only a fragment of its pathway. Arrows are two-way because the pipeline did not curate directions.

reaction | equation | compartment | EC | gene rule | PMID
L-tyrosine:2-oxoglutarate aminotransferase | 2-oxoglutarate + L-tyrosine zwitterion ⇌ 3-(4-hydroxyphenyl)pyruvate + L-glutamate | intracellular | 2.6.1.1, 2.6.1.5, 2.6.1.57, 2.6.1.9 | Spea_2070 or Spea_2458 or Spea_3654 or Spea_2228 or MetaCyc_GHG5_2332_MONOMER | -
L-Tyrosine:oxygen oxidoreductase (deaminating) | H(+) + H2O + dioxygen + L-tyrosine zwitterion ⇌ H(+) + NH4(+) + 3-(4-hydroxyphenyl)pyruvate + hydrogen peroxide | intracellular | 1.4.3.2 | Spea_2070 or Spea_2228 or Spea_2458 or Spea_3654 | -

Genes: Spea_2070, Spea_2458, Spea_3654, Spea_2228, MetaCyc_GHG5_2332_MONOMER

Subsystem: Isoquinoline alkaloid biosynthesis